Cardiolipin Biosynthesis CL(22:5(4Z,7Z,10Z,13Z,16Z)/16:0/22:6(4Z,7Z,10Z,13Z,16Z,19Z)/14:0) (SMP0233990)

Organism: Homo sapiens
Category: Metabolite Pathway / Metabolic

Reactions among these elements
1. Cytidine triphosphate + PA(22:5(4Z,7Z,10Z,13Z,16Z)/16:0) => Pyrophosphate + CDP-DG(22:5(4Z,7Z,10Z,13Z,16Z)/16:0); catalyst: Phosphatidate cytidylyltransferase 2 (CDS2)
2. Dihydroxyacetone phosphate + NADH => Glycerol 3-phosphate + NAD; catalyst: Glycerol-3-phosphate dehydrogenase [NAD(+)], cytoplasmic (GPD1)
3. CDP-DG(22:5(4Z,7Z,10Z,13Z,16Z)/16:0) + Glycerol 3-phosphate => PGP(22:5(4Z,7Z,10Z,13Z,16Z)/16:0) + Cytidine monophosphate; catalyst: CDP-diacylglycerol--glycerol-3-phosphate 3-phosphatidyltransferase, mitochondrial (PGS1)
4. Osbondoyl-CoA + Glycerol 3-phosphate => Coenzyme A + LysoPA(22:5(4Z,7Z,10Z,13Z,16Z)/0:0); catalyst: Glycerol-3-phosphate acyltransferase (GPAM)

Proteins
Glycerol-3-phosphate dehydrogenase [NAD(+)], cytoplasmic (GPD1, P21695); 1-Acyl-sn-glycerol-3-phosphate acyltransferase epsilon (AGPAT5, Q9NUQ2); Phosphatidate cytidylyltransferase 2 (CDS2, O95674); CDP-diacylglycerol--glycerol-3-phosphate 3-phosphatidyltransferase, mitochondrial (PGS1, Q32NB8); Phosphatidylglycerophosphatase and protein-tyrosine phosphatase 1 (PTPMT1, Q8WUK0); Cardiolipin synthase (CRLS1, Q9UJA2); Glycerol-3-phosphate acyltransferase

Genes in the diagram
GPAM

Metabolites
CDP-DG(22:5(4Z,7Z,10Z,13Z,16Z)/16:0); Coenzyme A; Cytidine monophosphate; Cytidine triphosphate; Dihydroxyacetone phosphate; Glycerol 3-phosphate; Hydrogen Ion; LysoPA(22:5(4Z,7Z,10Z,13Z,16Z)/0:0); NAD; NADH; Osbondoyl-CoA; PA(22:5(4Z,7Z,10Z,13Z,16Z)/16:0); PG(16:0/16:0); PGP(22:5(4Z,7Z,10Z,13Z,16Z)/16:0); Phosphate; Pyrophosphate; Water

Summary
Cardiolipin (CL) is an important component of the inner mitochondrial membrane where it constitutes about 20% of the total lipid composition. It is essential for the optimal function of numerous enzymes that are involved in mitochondrial energy metabolism (Wikipedia). Cardiolipin biosynthesis occurs mainly in the mitochondria, but there also exists an alternative synthesis route for CDP-diacylglycerol that takes place in the endoplasmic reticulum. This second route may supplement this pathway. All membrane-localized enzymes are coloured dark green in the image. First, dihydroxyacetone phosphate (or glycerone phosphate) from glycolysis is used by the cytosolic enzyme glycerol-3-phosphate dehydrogenase [NAD(+)] to synthesize sn-glycerol 3-phosphate. Second, the mitochondrial outer membrane enzyme glycerol-3-phosphate acyltransferase esterifies an acyl-group to the sn-1 position of sn-glycerol 3-phosphate to form 1-acyl-sn-glycerol 3-phosphate (lysophosphatidic acid or LPA). Third, the enzyme 1-acyl-sn-glycerol-3-phosphate acyltransferase converts LPA into phosphatidic acid (PA or 1,2-diacyl-sn-glycerol 3-phosphate) by esterifying an acyl-group to the sn-2 position of the glycerol backbone. PA is then transferred to the inner mitochondrial membrane to continue cardiolipin synthesis. Fourth, magnesium-dependent phosphatidate cytidylyltransferase catalyzes the conversion of PA into CDP-diacylglycerol. Fifth, CDP-diacylglycerol--glycerol-3-phosphate 3-phosphatidyltransferase synthesizes phosphatidylglycerophosphate (PGP). Sixth, phosphatidylglycerophosphatase and protein-tyrosine phosphatase dephosphorylates PGP to form phosphatidylglycerol (PG). Last, cardiolipin synthase catalyzes the synthesis of cardiolipin by transferring a phosphatidyl group from a second CDP-diacylglycerol to PG. It requires a divalent metal cation cofactor.

References
PMID 16678169, PMID 21173190, PMID 22409430, PMID 16460752, PMID 24549054, PMID 7772607, PMID 14702039, PMID 17974005